Metabolic_model_2008_MOPS_acetate_lb1000_GPR (medeirosfilho1/Integration-paeruginosa), a genome-scale metabolic model of Pseudomonas aeruginosa PAO1: subsystems with one or two reactions
The model file names no subsystems; reactions are grouped by the subsystem or pathway that their identifiers have in BiGG, VMH, KEGG or MetaCyc, so a group may be only a fragment of its pathway.

1. 1,3-diaminopropane oxidase
   1,3-Diaminopropane + H2O + O2 → 3-aminopropanaldehyde + H+ + Hydrogen peroxide + Ammonium  (cytosol)
Subsystem: beta-Alanine metabolism

1. acyl-CoA dehydrogenase (butanoyl-CoA), EC 1.3.1.44, 1.3.1.9, 1.3.99.2
   trans-But-2-enoyl-CoA + H+ + NADH ⇌ Butanoyl-CoA + NAD+  (cytosol)
Subsystem: Fatty Acid Degradation

1. acyl-CoA dehydrogenase (2-methylbutnoyl-CoA), EC 1.3.99.2
   2 2-Methylbutanoyl-CoA + O2 → 2 trans-2-Methylbut-2-enoyl-CoA + 2 H2O  (cytosol)
   Genes: PA5020
Subsystem: Lipids

1. adenosylcobinamide-phosphate synthase
   1-Aminopropan-2-ol + adenosyl-cobyric acid ⇌ Adenosyl cobinamide + H2O  (cytosol)
   Genes: cobD or cobC
Subsystem: Vitamin B12 metabolism

1. adenosylhomocysteinase
   S-Adenosyl-L-homocysteine + H2O ⇌ Adenosine + L-Homocysteine  (cytosol)
   Genes: sahH
2. 5-methyltetrahydropteroyltriglutamate-homocysteine S-methyltransferase
   5-Methyltetrahydropteroyltri-L-glutamate + L-Homocysteine → L-Methionine + Tetrahydropteroyltri-L-glutamate  (cytosol)
   Genes: metE
Subsystem: Methionine and cysteine metabolism

1. 4-amino-5-hydroxymethyl-2-methylpyrimidine synthetase
   5-amino-1-(5-phospho-D-ribosyl)imidazole + H2O → 4-Amino-5-hydroxymethyl-2-methylpyrimidine + Glycolaldehyde + 0.5 O2 + Phosphate  (cytosol)
   Genes: thiC
2. thiamine kinase
   ATP + Thiamin ⇌ ADP + H+ + Thiamin monophosphate  (cytosol)
   Genes: rbsK
Subsystem: Thiamine metabolism

1. phosphoribosylaminoimidazole carboxylase (ATP-dependent)
   5-amino-1-(5-phospho-D-ribosyl)imidazole + ATP + CO2 + H2O → 5-amino-1-(5-phospho-D-ribosyl)imidazole-4-carboxylate + ADP + 2 H+ + Phosphate  (cytosol)
   Genes: purK
Subsystem: Purine metabolism (De novo)

1. phosphoribosylaminoimidazole carboxylase, EC 4.1.1.21
   5-amino-1-(5-phospho-D-ribosyl)imidazole + CO2 ⇌ 5-amino-1-(5-phospho-D-ribosyl)imidazole-4-carboxylate + H+  (cytosol)
   Genes: purK or purE
Subsystem: IMP Biosynthesis

1. GDP-mannose 6-dehydrogenase
   GDP-D-mannose + H2O + 2 NAD+ ⇌ GDP-D-mannuronate + 3 H+ + 2 NADH  (cytosol)
   Genes: algD
Subsystem: Fructose and mannose metabolism

1. allantoicase
   Allantoate + H2O → (-)-Ureidoglycolate + Urea  (cytosol)
   Genes: alc
Subsystem: Purine catabolism

1. N-acetylmuramoyl-L-alanine amidase, EC 3.5.1.28
   N-Acetyl-D-muramoyl-L-alanine + H2O → N-Acetyl-D-muramoate + L-Alanine  (cytosol)
   Genes: amiB
Subsystem: Peptidoglycan biosynthesis

1. arginase, EC 3.5.3.1
   L-Arginine + H2O → L-Ornithine + Urea  (cytosol)
   Genes: gpuA or gbuA or PA3175
Subsystem: Urea cycle/amino group metabolism

1. ATP maintenance requirment, EC 3.6.1.15, 3.6.1.3, 3.6.1.5
   ATP + H2O → ADP + H+ + Phosphate  (cytosol)
Subsystem: Biomass and maintenance functions

1. beta-lactamase, EC 3.5.2.6
   H2O + Penicillin ⇌ H+ + Penicilloic acid  (cytosol)
   Genes: ampC
2. choline dehydrogenase (FAD-dependent), EC 1.1.99.1
   Choline + FAD → Betaine aldehyde + FADH2  (cytosol)
   Genes: PA0364 or PA2124 or PA3710 or PA4100 or betA
Subsystem: Other function

1. Biotin carboxylase, EC 6.3.4.14, 6.4.1.1
   ATP + Holo-[carboxylase] + Bicarbonate → ADP + Carboxybiotin-carboxyl-carrier protein + H+ + Phosphate  (cytosol)
   Genes: accC
Subsystem: Fatty acid biosynthesis

1. biotin synthase, EC 2.8.1.6
   Dethiobiotin + 2 Sulfur ⇌ Biotin + H+ + Hydrogen sulfide  (cytosol)
   Genes: bioB
Subsystem: Pantothenate and CoA biosynthesis

1. catalase, EC 1.11.1.21, 1.11.1.6
   2 Hydrogen peroxide → 2 H2O + O2  (cytosol)
   Genes: katE or katA or katB
Subsystem: ROS Detoxification

1. diacylglycerol kinase
   1,2-Diacylglycerol + ATP → 1,2-Diacyl-sn-glycerol 3-phosphate + ADP + H+  (cytosol)
   Genes: dgkA
Subsystem: Cell Wall/Membrane/Envelope Metabolism

1. dihydroneopterin aldolase
   2-Amino-4-hydroxy-6-(D-erythro-1,2,3-trihydroxypropyl)-7,8-dihydropteridine → 2-Amino-4-hydroxy-6-hydroxymethyl-7,8-dihydropteridine + Glycolaldehyde  (cytosol)
   Genes: folB
Subsystem: Folate biosynthesis

1. dihydropteroate synthase
   2-Amino-4-hydroxy-6-hydroxymethyl-7,8-dihydropteridine diphosphate + 4-Aminobenzoate → Dihydropteroate + Diphosphate  (cytosol)
   Genes: folP
Subsystem: Tetrahydramethanopterin Biosynthesis

1. 2-Methylprop-2-enoyl-CoA (2-Methylbut-2-enoyl-CoA)
   trans-2-Methylbut-2-enoyl-CoA + H2O ⇌ (S)-3-Hydroxy-2-methylbutyryl-CoA  (cytosol)
   Genes: PA0744
Subsystem: Fatty acid synthesis

1. formate dehydrogenase, EC 1.2.1.2
   Formate + NAD+ → CO2 + NADH  (cytosol)
   Genes: fdnI and fdnH and fdnG
Subsystem: Methane metabolism

1. L-Tryptophan:oxygen 2,3-oxidoreductase (decyclizing), EC 1.13.11.11, 1.13.11.52
   O2 + L-Tryptophan → L-Formylkynurenine + H+  (cytosol)
   Genes: kynA
2. N-Formyl-L-kynurenine amidohydrolase, EC 3.5.1.9
   L-Formylkynurenine + H2O → Formate + H+ + L-Kynurenine  (cytosol)
   Genes: kynB
Subsystem: Tryptophan metabolism

1. ferredoxin-NADP reductase, EC 1.18.1.2
   ferrodoxin (reduced form 4:2) + H+ + NADP+ ⇌ ferrodoxin (oxidized form 4:2) + NADPH  (cytosol)
   Genes: fpr
Subsystem: Photosynthesis

1. formamidase, EC 3.5.1.49
   Formamide + H2O → Formate + Ammonium  (cytosol)
   Genes: amiE
2. glyoxalate carboligase, EC 4.1.1.47
   2 Glyoxylate + H+ → 2-Hydroxy-3-oxopropanoate + CO2  (cytosol)
   Genes: gcl
Subsystem: Carbohydrates and related molecules

1. glutamate-1-semialdehyde aminotransferase
   L-Glutamate 1-semialdehyde → 5-Amino-4-oxopentanoate  (cytosol)
   Genes: hemL or PA4088 or PA5523
2. precorrin-3B synthase
   2 H+ + NADH + O2 + Precorrin 3 A ⇌ H2O + NAD+ + Precorrin 3B  (cytosol)
   Genes: cysI or PA2906 or PA4130
Subsystem: Heme synthesis

1. UTP-glucose-1-phosphate uridylyltransferase
   D-Glucose 1-phosphate + H+ + UTP ⇌ Diphosphate + UDPglucose  (cytosol)
   Genes: galU
Subsystem: Galactose metabolism

1. phosphoribosylglycinamide formyltransferase, irreversible
   10-Formyltetrahydrofolate + N1-(5-Phospho-D-ribosyl)glycinamide → N2-Formyl-N1-(5-phospho-D-ribosyl)glycinamide + H+ + 5,6,7,8-Tetrahydrofolate  (cytosol)
   Genes: ackA or purN or purT
2. phosphoribosylaminoimidazolesuccinocarboxamide synthase
   5-amino-1-(5-phospho-D-ribosyl)imidazole-4-carboxylate + L-Aspartate + ATP ⇌ (S)-2-[5-Amino-1-(5-phospho-D-ribosyl)imidazole-4-carboxamido]succinate + ADP + H+ + Phosphate  (cytosol)
   Genes: purC
Subsystem: Purine synthesis

1. Glucokinase, EC 2.7.1.2
   ATP + D-Glucose → ADP + beta-D-glucose 6-phosphate + H+  (cytosol)
   Genes: glk
Subsystem: GlycolysisGluconeogenesis

1. glycerate kinase, EC 2.7.1.31
   ATP + (R)-Glycerate → 3-Phospho-D-glycerate + ADP + H+  (cytosol)
   Genes: PA1052
Subsystem: Glyoxylate Metabolism

1. glycerate dehydrogenase
   H+ + Hydroxypyruvate + NADH ⇌ (R)-Glycerate + NAD+  (cytosol)
   Genes: hprA
Subsystem: Glycine, serine, alanine, and threonine metabolism

1. glycine oxidase, EC 1.4.3.19, 1.4.3.3
   Glycine + H2O + O2 → Glyoxylate + Hydrogen peroxide + Ammonium  (cytosol)
   Genes: PA0534 or PA1028 or PA1267 or PA1489 or PA1565 or PA1567 or PA1918 or hcnC or PA2776 or PA3424 or PA3456 or dauA or PA4548 or PA5145 or PA5309
Subsystem: Glyoxylate and dicarboxylate metabolism

1. Glycerophosphodiester phosphodiesterase (sn-Glycero-3-phosphocholine), EC 3.1.4.2, 3.1.4.46
   sn-Glycero-3-phosphocholine + H2O → Choline + sn-Glycerol 3-phosphate + H+  (cytosol)
   Genes: glpQ
2. Glycerophosphodiester phosphodiesterase (Glycerophosphoethanolamine), EC 3.1.4.2, 3.1.4.46
   sn-Glycero-3-phosphoethanolamine + H2O → Ethanolamine + sn-Glycerol 3-phosphate + H+  (cytosol)
   Genes: glpQ
Subsystem: Glycerophospholipid metabolism

1. glutathione-disulfide reductase
   2 Reduced glutathione + NADP+ ⇌ Oxidized glutathione + H+ + NADPH  (cytosol)
   Genes: gor
Subsystem: Glutathione metabolism

1. GTP cyclohydrolase II
   GTP + 3 H2O → 2,5-Diamino-6-hydroxy-4-(5'-phosphoribosylamino)-pyrimidine + Formate + 2 H+ + Diphosphate  (cytosol)
   Genes: ribA or ribB
Subsystem: Riboflavin metabolism

1. carbonate dehydratase (HCO3 equilibration reaction), EC 4.2.1.1
   CO2 + H2O ⇌ H+ + Bicarbonate  (cytosol)
   Genes: cynT
Subsystem: Butanoate metabolism

1. hydroxymethylglutaryl-CoA lyase, EC 4.1.3.4
   Hydroxymethylglutaryl-CoA → Acetoacetate + Acetyl-CoA  (cytosol)
   Genes: liuE
Subsystem: Terpenoid backbone biosynthesis

1. Isochorismate Synthase
   Chorismate → Isochorismate  (cytosol)
   Genes: pchA
Subsystem: Ubiquinone and other terpenoid-quinone biosynthesis

1. lactoylglutathione lyase, EC 4.4.1.5
   Reduced glutathione + Methylglyoxal → (R)-S-Lactoylglutathione  (cytosol)
   Genes: gloA2 or gloA1 or gloA3
Subsystem: Methylglyoxal Metabolism

1. L-lysine transport in/out via proton symport
   H+ [extracellular] + L-Lysine [extracellular] ⇌ H+ [cytosol] + L-Lysine [cytosol]
   Genes: PA1194
Subsystem: Transport, Vacuolar

1. methylmalonate-semialdehyde dehydrogenase (malonic semialdehyde), EC 1.2.1, 1.2.1.18, 1.2.1.27
   CoA + Malonate semialdehyde + NAD+ → Acetyl-CoA + CO2 + NADH  (cytosol)
   Genes: PA0130 or PA0747 or mmsA
Subsystem: Inositol Metabolism

1. NAPRTase, EC 2.4.2.11
   H+ + Nicotinate + 5-Phospho-alpha-D-ribose 1-diphosphate → Nicotinate D-ribonucleotide + Diphosphate  (cytosol)
   Genes: pncB2 or pncB1
Subsystem: Nicotinate and nicotinamide metabolism

1. ornithine transacetylase, EC 2.3.1.35
   N2-Acetyl-L-ornithine + L-Glutamate ⇌ N-Acetyl-L-glutamate + L-Ornithine  (cytosol)
   Genes: argJ
Subsystem: Amino Acid Metabolism

1. ornithine transport via ABC system, EC 3.6.3.21
   ATP [cytosol] + H2O [cytosol] + L-Ornithine [extracellular] → ADP [cytosol] + H+ [cytosol] + L-Ornithine [cytosol] + Phosphate [cytosol]
   Genes: aotJ and aotQ and aotM and aotP or PA1256 and PA1257 and PA1258 and PA1260
Subsystem: ORN transport

1. pyruvate carboxylase, EC 6.4.1.1
   ATP + Bicarbonate + Pyruvate → ADP + H+ + Oxaloacetate + Phosphate  (cytosol)
   Genes: PA1400
Subsystem: TCA cycle

1. precorrin-8X methylmutase, EC 5.4.99.61
   H+ + Precorrin 8 → Hydrogenobyrinate  (cytosol)
   Genes: cobH
Subsystem: Cofactor biosynthesis: Vitamin B12

1. 3-carboxy-cis,cis-muconate cycloisomerase
   3-Carboxy-cis,cis-muconate + H+ ⇌ 2-Carboxy-2,5-dihydro-5-oxofuran-2-acetate  (cytosol)
   Genes: pcaB
Subsystem: Benzoate degradation

1. pyridoxine 5'-phosphate oxidase
   O2 + Pyridoxine 5'-phosphate ⇌ H+ + Hydrogen peroxide + Pyridoxal 5'-phosphate  (cytosol)
   Genes: pdxH
2. pyridoxine oxidase, EC 1.1.3.12, 1.4.3.5
   O2 + Pyridoxine ⇌ Hydrogen peroxide + Pyridoxal  (cytosol)
   Genes: pdxH
Subsystem: Vitamin B6 metabolism

1. Propionyl-CoA carboxylase, EC 6.4.1.3
   ATP + Bicarbonate + Propanoyl-CoA → ADP + H+ + (S)-Methylmalonyl-CoA + Phosphate  (cytosol)
   Genes: liuD
Subsystem: Propanoate metabolism

1. Peptidoglycan subunit synthesis
   Undecaprenyl-diphospho-N-acetylmuramoyl-(N-acetylglucosamine)-L-alanyl-D-glutamyl-meso-2,6-diaminopimeloyl-D-alanyl-D-alanine → H+ + Peptidoglycan subunit of Escherichia coli + Undecaprenyl diphosphate  (cytosol)
Subsystem: Peptidoglycan Metabolism

1. phosphoribosylanthranilate isomerase, EC 5.3.1.24
   N-(5-Phospho-D-ribosyl)anthranilate ⇌ 1-(2-Carboxyphenylamino)-1-deoxy-D-ribulose 5-phosphate  (cytosol)
   Genes: trpF
Subsystem: Phenylalanine, tyrosine and tryptophan biosynthesis

1. 6-pyruvoyltetrahydropterin synthase, EC 4.2.3.12
   2-Amino-4-hydroxy-6-(erythro-1,2,3-trihydroxypropyl)dihydropteridine triphosphate → 6-Pyruvoyl-5,6,7,8-tetrahydropterin + Inorganic triphosphate  (cytosol)
   Genes: PA2666
Subsystem: Tetrahydrobiopterin

1. pyridoxal oxidase, EC 1.4.3.5
   2 H2O + Ammonium + 0.5 O2 + Pyridoxal ⇌ H+ + 2 Hydrogen peroxide + Pyridoxamine  (cytosol)
   Genes: pdxH
Subsystem: Pyridoxine Metabolism

1. thiosulfate sulfurtransferase
   cyanide + Thiosulfate → H+ + Sulfite + Thiocyanate  (cytosol)
   Genes: rhdA
Subsystem: Sulfur metabolism

1. UDP-N-acetylglucosamine 4-epimerase, EC 5.1.3.2, 5.1.3.7
   UDP-N-acetyl-D-glucosamine → UDP-N-acetyl-D-galactosamine  (cytosol)
   Genes: wbpM
Subsystem: Aminosugars metabolism

1. undecaprenyl-diphosphate synthase
   all-trans-Decaprenyl diphosphate + Isopentenyl diphosphate → Diphosphate + Undecaprenyl diphosphate  (cytosol)
   Genes: uppS
Subsystem: Polyprenyl Metabolism

1. uricase, EC 1.7.3.3
   2 H2O + O2 + Urate → Allantoin + CO2 + Hydrogen peroxide  (cytosol)
   Genes: PA2366
Subsystem: Nucleotides and nucleic acids

1. uridylate kinase (dUMP)
   ATP + dUMP ⇌ ADP + dUDP  (cytosol)
   Genes: pyrH
Subsystem: Nucleotide interconversion